# Biosynthesis of secondary metabolites - Macrosteles quadrilineatus (aster leafhopper) (part 2 of 2)
KEGG pathway mqu01110
Organism: Macrosteles quadrilineatus (aster leafhopper) (Eukaryotes > Animals > Insects > other Insecta)
The steps and any description are KEGG's general ones. This genome's genes are matched to them by orthology.

[Further reactions]
* Phosphatidylcholine <=> (9Z,12Z,15Z)-Octadecatrienoic acid. Phosphatidylcholine + H2O <=> 1-Acyl-sn-glycero-3-phosphocholine + (9Z,12Z,15Z)-Octadecatrienoic acid (R07859, EC 3.1.1.4). Catalysed by secretory phospholipase A2: 128981891, 128981907, GXIVsPLA2 (128988844), 128998699; calcium-independent phospholipase A2: 129002129, 129004329.
* Phosphatidylethanolamine <=> 1,2-Diacyl-sn-glycerol. Phosphatidylethanolamine + H2O <=> 1,2-Diacyl-sn-glycerol + Ethanolamine phosphate (R02052, EC 3.1.4.62). Catalysed by sphingomyelin synthase / ceramide phosphoethanolamine synthase / phosphatidylethanolamine phospholipase C: 128985442, 128987600; ceramide phosphoethanolamine synthase / phosphatidylethanolamine phospholipase C: 128986254.
* Phosphatidylethanolamine <=> 1,2-Diacyl-sn-glycerol. CDP-ethanolamine + 1,2-Diacyl-sn-glycerol <=> CMP + Phosphatidylethanolamine (R02057, EC 2.7.8.1). Catalysed by ethanolaminephosphotransferase: bbc (128991158), 128994113, 129005491.
* ADP <=> ATP. ATP + NDP <=> ADP + Nucleoside triphosphate (R00331, EC 2.7.4.6). Catalysed by nucleoside-diphosphate kinase: nmdyn-D7 (128989796), 128989867, 128990353, awd (128994425).
* L-Ornithine <=> L-Glutamate 5-semialdehyde. L-Ornithine + 2-Oxoglutarate <=> L-Glutamate 5-semialdehyde + L-Glutamate (R00667, EC 2.6.1.13). Catalysed by ornithine--oxo-acid transaminase: Oat (128992151).
* L-Glutamate 5-semialdehyde <=> L-Glutamyl 5-phosphate. L-Glutamate 5-semialdehyde + Orthophosphate + NADP+ <=> L-Glutamyl 5-phosphate + NADPH + H+ (R03313, EC 1.2.1.41). Catalysed by delta-1-pyrroline-5-carboxylate synthetase: P5CS.
* L-Ornithine <=> Putrescine. L-Ornithine <=> Putrescine + CO2 (R00670, EC 4.1.1.17). Catalysed by ornithine decarboxylase: 128993912, 129005402.
* S-Adenosylmethioninamine + Putrescine <=> Spermidine. S-Adenosylmethioninamine + Putrescine <=> 5'-Methylthioadenosine + Spermidine (R01920, EC 2.5.1.16). Catalysed by spermidine synthase: SpdS (128991145).
* sn-Glycerol 3-phosphate <=> Glycerone phosphate. sn-Glycerol 3-phosphate + NAD+ <=> Glycerone phosphate + NADH + H+ (R00842, EC 1.1.1.8). Catalysed by glycerol-3-phosphate dehydrogenase (NAD+): 128995295, Gpdh1 (128999173), 129003587.
* sn-Glycerol 3-phosphate <=> Glycerone phosphate. sn-Glycerol 3-phosphate + FAD <=> Glycerone phosphate + FADH2 (R00848, EC 1.1.5.3). Catalysed by glycerol-3-phosphate dehydrogenase: 128999366.
* sn-Glycerol 3-phosphate <=> 1-Acyl-sn-glycerol 3-phosphate. sn-Glycerol 3-phosphate + Acyl-CoA <=> 1-Acyl-sn-glycerol 3-phosphate + CoA (R00851, EC 2.3.1.15). Catalysed by glycerol-3-phosphate O-acyltransferase 1/2: mino (128983573); glycerol-3-phosphate O-acyltransferase 3/4: Gpat4 (128993097).
* D-Ribulose 5-phosphate <=> D-Xylulose 5-phosphate (R01529, EC 5.1.3.1). Catalysed by ribulose-phosphate 3-epimerase: 128998597, 128998650.
* 4-Hydroxy-3-polyprenylbenzoate <=> 3,4-Dihydroxy-5-polyprenylbenzoate. 4-Hydroxy-3-polyprenylbenzoate + 2 Reduced [2Fe-2S] ferredoxin + Oxygen + 2 H+ <=> 3,4-Dihydroxy-5-polyprenylbenzoate + 2 Oxidized [2Fe-2S] ferredoxin + H2O (R08770, EC 1.14.15.45). Catalysed by 4-hydroxy-3-polyprenylbenzoate 5-hydroxylase / 2-methoxy-6-polyprenylphenol 4-hydroxylase: Coq6 (128983026).
* 3,4-Dihydroxy-5-polyprenylbenzoate <=> 3-Methoxy-4-hydroxy-5-polyprenylbenzoate. 3,4-Dihydroxy-5-polyprenylbenzoate + S-Adenosyl-L-methionine <=> 3-Methoxy-4-hydroxy-5-polyprenylbenzoate + S-Adenosyl-L-homocysteine (R08771, EC 2.1.1.114). Catalysed by polyprenyldihydroxybenzoate methyltransferase / 3-demethylubiquinol 3-O-methyltransferase: 128991738, 128992281.
* 3-Methoxy-4-hydroxy-5-polyprenylbenzoate <=> 2-Polyprenyl-6-methoxyphenol. 3-Methoxy-4-hydroxy-5-polyprenylbenzoate <=> 2-Polyprenyl-6-methoxyphenol + CO2 (R08772, EC 4.1.1.130). Catalysed by 4-hydroxy-3-methoxy-5-polyprenylbenzoate decarboxylase: Coq4 (128983325).
* 2-Polyprenyl-6-methoxyphenol <=> 2-Polyprenyl-6-methoxy-1,4-benzoquinone. 2-Polyprenyl-6-methoxyphenol + Oxygen <=> 2-Polyprenyl-6-methoxy-1,4-benzoquinone + H2O (R08773, EC 1.14.13.-). Catalysed by 4-hydroxy-3-polyprenylbenzoate 5-hydroxylase / 2-methoxy-6-polyprenylphenol 4-hydroxylase: Coq6.
* 2-Polyprenyl-6-methoxy-1,4-benzoquinone <=> 2-Polyprenyl-3-methyl-6-methoxy-1,4-benzoquinone. 2-Polyprenyl-6-methoxy-1,4-benzoquinone + S-Adenosyl-L-methionine <=> 2-Polyprenyl-3-methyl-6-methoxy-1,4-benzoquinone + S-Adenosyl-L-homocysteine (R08774). Catalysed by 2-methoxy-6-polyprenyl-1,4-benzoquinol methylase: 128985891, 128986214.
* 2-Polyprenyl-3-methyl-6-methoxy-1,4-benzoquinone <=> 2-Polyprenyl-3-methyl-5-hydroxy-6-methoxy-1,4-benzoquinone. 2-Polyprenyl-3-methyl-6-methoxy-1,4-benzoquinone + Reduced acceptor + Oxygen <=> 2-Polyprenyl-3-methyl-5-hydroxy-6-methoxy-1,4-benzoquinone + Acceptor + H2O (R08775, EC 1.14.13.-). Catalysed by 3-demethoxyubiquinol 3-hydroxylase: Coq7.
* 2-Polyprenyl-3-methyl-5-hydroxy-6-methoxy-1,4-benzoquinone <=> Ubiquinone. 2-Polyprenyl-3-methyl-5-hydroxy-6-methoxy-1,4-benzoquinone + S-Adenosyl-L-methionine <=> Ubiquinone + S-Adenosyl-L-homocysteine (R08781, EC 2.1.1.64). Catalysed by polyprenyldihydroxybenzoate methyltransferase / 3-demethylubiquinol 3-O-methyltransferase: 128991738, 128992281.
* 2-Polyprenyl-3-methyl-6-methoxy-1,4-benzoquinone <=> 2-Polyprenyl-3-methyl-5-hydroxy-6-methoxy-1,4-benzoquinone. 2-Polyprenyl-3-methyl-6-methoxy-1,4-benzoquinone + NADH + Oxygen <=> 2-Polyprenyl-3-methyl-5-hydroxy-6-methoxy-1,4-benzoquinone + NAD+ + H2O (R13408, EC 1.14.13.253). Catalysed by 3-demethoxyubiquinone 3-hydroxylase (NADH): Coq7.
* D-Fructose 6-phosphate <=> D-Fructose 1,6-bisphosphate. ATP + D-Fructose 6-phosphate <=> ADP + D-Fructose 1,6-bisphosphate (R00756, EC 2.7.1.11). Catalysed by 6-phosphofructokinase 1: Pfk (128988345).
* D-Fructose 1,6-bisphosphate <=> Glycerone phosphate + D-Glyceraldehyde 3-phosphate (R01068, EC 4.1.2.13). Catalysed by fructose-bisphosphate aldolase, class I: 128998148, 128998222, 129005261.
* D-Glyceraldehyde 3-phosphate <=> Glycerone phosphate (R01015, EC 5.3.1.1). Catalysed by triosephosphate isomerase (TIM): Tpi (128991536).
* D-Glyceraldehyde 3-phosphate <=> 3-Phospho-D-glyceroyl phosphate. D-Glyceraldehyde 3-phosphate + Orthophosphate + NAD+ <=> 3-Phospho-D-glyceroyl phosphate + NADH + H+ (R01061, EC 1.2.1.12). Catalysed by glyceraldehyde 3-phosphate dehydrogenase (phosphorylating): 128989627, 128989903.
* D-Glyceraldehyde 3-phosphate + D-Fructose 6-phosphate <=> D-Erythrose 4-phosphate + D-Xylulose 5-phosphate. D-Fructose 6-phosphate + D-Glyceraldehyde 3-phosphate <=> D-Erythrose 4-phosphate + D-Xylulose 5-phosphate (R01067, EC 2.2.1.1). Catalysed by transketolase: 129005630, 129006012.
* D-Glyceraldehyde 3-phosphate + Sedoheptulose 7-phosphate <=> D-Xylulose 5-phosphate + D-Ribose 5-phosphate. Sedoheptulose 7-phosphate + D-Glyceraldehyde 3-phosphate <=> D-Ribose 5-phosphate + D-Xylulose 5-phosphate (R01641, EC 2.2.1.1). Catalysed by transketolase: 129005630, 129006012.
* D-Ribose 5-phosphate <=> 5-Phospho-alpha-D-ribose 1-diphosphate. ATP + D-Ribose 5-phosphate <=> AMP + 5-Phospho-alpha-D-ribose 1-diphosphate (R01049, EC 2.7.6.1). Catalysed by ribose-phosphate pyrophosphokinase: 128994312, 128996010.
* D-Ribose 5-phosphate <=> D-Ribulose 5-phosphate (R01056, EC 5.3.1.6). Catalysed by ribose 5-phosphate isomerase A: Rpi (128987238).
* D-Glyceraldehyde 3-phosphate + Sedoheptulose 7-phosphate <=> D-Erythrose 4-phosphate + D-Fructose 6-phosphate. Sedoheptulose 7-phosphate + D-Glyceraldehyde 3-phosphate <=> D-Erythrose 4-phosphate + D-Fructose 6-phosphate (R08575, EC 2.2.1.2). Catalysed by transaldolase: 128987815, 128988114.
* D-Fructose 6-phosphate <=> D-Fructose 1,6-bisphosphate. D-Fructose 1,6-bisphosphate + H2O <=> D-Fructose 6-phosphate + Orthophosphate (R00762, EC 3.1.3.11). Catalysed by fructose-1,6-bisphosphatase I: 129002580, 129003937.
* L-2-Aminoadipate <=> 2-Oxoadipate. L-2-Aminoadipate + 2-Oxoglutarate <=> 2-Oxoadipate + L-Glutamate (R01939, EC 2.6.1.39). Catalysed by kynurenine/2-aminoadipate aminotransferase: 128987077, 129001184.
* 2-Oxoadipate <=> Glutaryl-CoA. 2-Oxoadipate + CoA + NAD+ <=> Glutaryl-CoA + CO2 + NADH + H+ (R01933, EC 1.2.1.-). Catalysed by dihydrolipoyl dehydrogenase: 128993985, 128994263; 2-oxoglutarate dehydrogenase E2 component (dihydrolipoamide succinyltransferase): 128985970; 2-oxoadipate dehydrogenase E1 component: 128986860.
* Glutaryl-CoA <=> Crotonoyl-CoA. Glutaryl-CoA + Electron-transferring flavoprotein <=> Crotonoyl-CoA + Reduced electron-transferring flavoprotein + CO2 (R02488, EC 1.3.8.6). Catalysed by glutaryl-CoA dehydrogenase: 128998700, 128998721.
* L-2-Aminoadipate 6-semialdehyde <=> N6-(L-1,3-Dicarboxypropyl)-L-lysine. N6-(L-1,3-Dicarboxypropyl)-L-lysine + NAD+ + H2O <=> L-Glutamate + L-2-Aminoadipate 6-semialdehyde + NADH + H+ (R02313, EC 1.5.1.9). Catalysed by alpha-aminoadipic semialdehyde synthase: 128995051, 129005465.
* N6-(L-1,3-Dicarboxypropyl)-L-lysine <=> L-Lysine. N6-(L-1,3-Dicarboxypropyl)-L-lysine + NADP+ + H2O <=> L-Lysine + 2-Oxoglutarate + NADPH + H+ (R00716, EC 1.5.1.8). Catalysed by alpha-aminoadipic semialdehyde synthase: 128995051, 129005465.
* L-2-Aminoadipate <=> L-2-Aminoadipate 6-semialdehyde. L-2-Aminoadipate 6-semialdehyde + NAD+ + H2O <=> L-2-Aminoadipate + NADH + H+ (R03102, EC 1.2.1.31). Catalysed by aldehyde dehydrogenase family 7 member A1: Aldh7A1.
* L-2-Aminoadipate <=> L-2-Aminoadipate 6-semialdehyde. L-2-Aminoadipate 6-semialdehyde + NADP+ + H2O <=> L-2-Aminoadipate + NADPH + H+ (R03103, EC 1.2.1.31). Catalysed by aldehyde dehydrogenase family 7 member A1: Aldh7A1.
* S-Adenosyl-L-methionine <=> S-Adenosylmethioninamine. S-Adenosyl-L-methionine + H+ <=> S-Adenosylmethioninamine + CO2 (R00178, EC 4.1.1.50). Catalysed by S-adenosylmethionine decarboxylase: SamDC (128990439).
* L-Arginine <=> Urea + L-Ornithine. L-Arginine + H2O <=> L-Ornithine + Urea (R00551, EC 3.5.3.1). Catalysed by arginase: 128984928, 128986460.
* L-Arginine <=> L-Citrulline. 2 L-Arginine + 4 Oxygen + 3 NADPH + 3 H+ <=> 2 Nitric oxide + 2 L-Citrulline + 3 NADP+ + 4 H2O (R00557, EC 1.14.13.39). Catalysed by nitric-oxide synthase, brain: Nos (128986362).
* Isocitrate <=> 2-Oxoglutarate. Isocitrate + NAD+ <=> 2-Oxoglutarate + CO2 + NADH + H+ (R00709, EC 1.1.1.41). Catalysed by isocitrate dehydrogenase (NAD+): Idh3b (128983384), 128984665, 128992102, 128997981, Idh3a (129002810).
* Isocitrate <=> Oxalosuccinate. Isocitrate + NADP+ <=> Oxalosuccinate + NADPH + H+ (R01899, EC 1.1.1.42). Catalysed by isocitrate dehydrogenase: Idh (128988331), 128993387.
* Oxalosuccinate <=> 2-Oxoglutarate. Oxalosuccinate <=> 2-Oxoglutarate + CO2 (R00268, EC 1.1.1.42). Catalysed by isocitrate dehydrogenase: Idh, 128993387.
* (S)-Malate <=> Fumarate. (S)-Malate <=> Fumarate + H2O (R01082, EC 4.2.1.2). Catalysed by fumarate hydratase, class II: 128986005.
* D-Glucose 1-phosphate <=> alpha-D-Glucose 6-phosphate (R00959, EC 5.4.2.2). Catalysed by phosphoglucomutase: 128993784, 128993850; phosphoglucomutase / phosphopentomutase: 128985668, 128986109.
* alpha-D-Glucose 6-phosphate <=> beta-D-Glucose 6-phosphate (R02739, EC 5.1.3.15, 5.3.1.9). Catalysed by glucose-6-phosphate 1-epimerase: 128997119, 129005222; glucose-6-phosphate isomerase: 128996044, 129004726.
* beta-D-Glucose 6-phosphate <=> D-Glucono-1,5-lactone 6-phosphate. beta-D-Glucose 6-phosphate + NADP+ <=> D-Glucono-1,5-lactone 6-phosphate + NADPH + H+ (R02736, EC 1.1.1.363, 1.1.1.49). Catalysed by glucose-6-phosphate 1-dehydrogenase: Zw (128997808).
* D-Glucono-1,5-lactone 6-phosphate <=> 6-Phospho-D-gluconate. D-Glucono-1,5-lactone 6-phosphate + H2O <=> 6-Phospho-D-gluconate (R02035, EC 3.1.1.31). Catalysed by 6-phosphogluconolactonase: 128994655, 129005428.
* 6-Phospho-D-gluconate <=> D-Ribulose 5-phosphate. 6-Phospho-D-gluconate + NADP+ <=> D-Ribulose 5-phosphate + CO2 + NADPH + H+ (R01528, EC 1.1.1.44). Catalysed by 6-phosphogluconate dehydrogenase: 128991858, 128991877.
* 6-Phospho-D-gluconate <=> D-Ribulose 5-phosphate. 6-Phospho-D-gluconate + NAD+ <=> D-Ribulose 5-phosphate + CO2 + NADH + H+ (R10221, EC 1.1.1.343). Catalysed by 6-phosphogluconate dehydrogenase: 128991858, 128991877.
* beta-D-Glucose 6-phosphate <=> D-Glucono-1,5-lactone 6-phosphate. beta-D-Glucose 6-phosphate + NAD+ <=> D-Glucono-1,5-lactone 6-phosphate + NADH + H+ (R10907, EC 1.1.1.363). Catalysed by glucose-6-phosphate 1-dehydrogenase: Zw.
* alpha-D-Glucose 6-phosphate <=> beta-D-Fructose 6-phosphate (R02740, EC 5.3.1.9). Catalysed by glucose-6-phosphate isomerase: 128996044, 129004726.
* alpha-D-Glucose 6-phosphate <=> D-Fructose 6-phosphate (R13199, EC 5.3.1.9). Catalysed by glucose-6-phosphate isomerase: 128996044, 129004726.
* D-Glucose 1-phosphate <=> D-Glucose 6-phosphate (R08639, EC 5.4.2.2). Catalysed by phosphoglucomutase: 128993784, 128993850.
* D-Glucose 6-phosphate <=> D-Glucose. ATP + D-Glucose <=> ADP + D-Glucose 6-phosphate (R00299, EC 2.7.1.1). Catalysed by hexokinase: 128986421, 128986504, Hex-A (128987595), 128987656, 128987688.
* D-Glucose <=> D-Glucono-1,5-lactone. D-Glucose + Quinone <=> D-Glucono-1,5-lactone + Hydroquinone (R00305, EC 1.1.5.9). Catalysed by glucose 1-dehydrogenase (FAD, quinone): 128991721, 128992450, 128997876, 128998242, 128998299, 128998528.
* D-Glucono-1,5-lactone <=> D-Gluconic acid. D-Glucono-1,5-lactone + H2O <=> D-Gluconic acid (R01519, EC 3.1.1.17). Catalysed by gluconolactonase: 128983262, 128992221, 128992653, 128996104, 128998268, 128999486, 128999542, 129001463, 129001634, 129002355, 129005187.
* D-Glucose 6-phosphate <=> D-Glucose. D-Glucose 6-phosphate + H2O <=> D-Glucose + Orthophosphate (R00303, EC 3.1.3.9). Catalysed by glucose-6-phosphatase: G6P (128998326).
* D-Glucose 6-phosphate <=> D-Fructose 6-phosphate (R00771, EC 5.3.1.9). Catalysed by glucose-6-phosphate isomerase: 128996044, 129004726.
* D-Glucose 6-phosphate <=> 1D-myo-Inositol 3-phosphate (R07324, EC 5.5.1.4). Catalysed by myo-inositol-1-phosphate synthase: Inos (128991031).
* 1D-myo-Inositol 3-phosphate <=> myo-Inositol. 1D-myo-Inositol 3-phosphate + H2O <=> myo-Inositol + Orthophosphate (R01187, EC 3.1.3.25). Catalysed by myo-inositol-1(or 4)-monophosphatase: 128991299, 128991462, 128994557.
* Starch <=> D-Glucose 1-phosphate. Starch + Orthophosphate <=> Amylose + D-Glucose 1-phosphate (R02111, EC 2.4.1.1). Catalysed by glycogen phosphorylase: 128985579; glycogen debranching enzyme: 128997040.
* Starch <=> Maltose + Dextrin. Starch <=> Dextrin + Maltose (R02112, EC 3.2.1.1). Catalysed by alpha-amylase: 128982438, 128982998, 128999747, 129001560, 129002415, 129002416, 129002417, 129003113, 129003449, 129003450, 129003560, 129003561, 129003563, 129004265.
* Maltodextrin <=> Maltose. Maltodextrin + H2O <=> Maltose (R11262, EC 3.2.1.1). Catalysed by alpha-amylase: 128982438, 128982998, 128999747, 129001560, 129002415, 129002416, 129002417, 129003113, 129003449, 129003450, 129003560, 129003561, 129003563, 129004265.
* alpha,alpha-Trehalose <=> D-Glucose. alpha,alpha-Trehalose + H2O <=> 2 D-Glucose (R00010, EC 3.2.1.28). Catalysed by alpha,alpha-trehalase: 128998235, 128999376, 128999902.
* Succinate <=> Succinyl-CoA. GTP + Succinate + CoA <=> GDP + Orthophosphate + Succinyl-CoA (R00432, EC 6.2.1.4). Catalysed by succinyl-CoA synthetase alpha subunit: 128982204, Scsalpha1 (128983685); succinyl-CoA synthetase beta subunit: ScsbetaA (128992155), ScsbetaG (128998186).
* Succinate <=> Succinyl-CoA. ITP + Succinate + CoA <=> IDP + Orthophosphate + Succinyl-CoA (R00727, EC 6.2.1.4). Catalysed by succinyl-CoA synthetase alpha subunit: 128982204, Scsalpha1; succinyl-CoA synthetase beta subunit: ScsbetaA, ScsbetaG.
* Succinate <=> Fumarate. Quinone + Succinate <=> Hydroquinone + Fumarate (R02164, EC 1.3.5.1). Catalysed by succinate dehydrogenase (ubiquinone) flavoprotein subunit: 128988372, 128990515; succinate dehydrogenase (ubiquinone) iron-sulfur subunit: 128991834, 128991853; succinate dehydrogenase (ubiquinone) cytochrome b560 subunit: 128993528; succinate dehydrogenase (ubiquinone) membrane anchor subunit: SdhD (128983022).
* L-Threonine <=> Glycine. L-Threonine <=> Glycine + Acetaldehyde (R00751, EC 4.1.2.48). Catalysed by threonine aldolase: 128982759, 128983248.
* L-Threonine <=> 2-Oxobutanoate. L-Threonine <=> 2-Oxobutanoate + Ammonia (R00996, EC 4.3.1.19). Catalysed by threonine dehydratase: 129002873, 129003996.
* Aminofructose 6-phosphate <=> Iminoerythrose 4-phosphate. Aminofructose 6-phosphate + D-Ribose 5-phosphate <=> Iminoerythrose 4-phosphate + Sedoheptulose 7-phosphate (R06590, EC 2.2.1.1). Catalysed by transketolase: 129005630, 129006012.
* AMP <=> ADP. ATP + AMP <=> 2 ADP (R00127, EC 2.7.4.3). Catalysed by adenylate kinase: 128989521, Ak2 (128989865), 128990469, Ak1 (129000067), 129002501; adenylate kinase: 128996704, 128996935.
* AMP <=> IMP. AMP + H2O <=> IMP + Ammonia (R00181, EC 3.5.4.6). Catalysed by AMP deaminase: 128982069.
* IMP <=> 1-(5'-Phosphoribosyl)-5-formamido-4-imidazolecarboxamide. IMP + H2O <=> 1-(5'-Phosphoribosyl)-5-formamido-4-imidazolecarboxamide (R01127, EC 3.5.4.10). Catalysed by phosphoribosylaminoimidazolecarboxamide formyltransferase / IMP cyclohydrolase: 128998262.
* IMP <=> Xanthosine 5'-phosphate. IMP + NAD+ + H2O <=> Xanthosine 5'-phosphate + NADH + H+ (R01130, EC 1.1.1.205). Catalysed by IMP dehydrogenase: 128984802, 128997884.
* Xanthosine 5'-phosphate <=> Xanthosine. Xanthosine 5'-phosphate + H2O <=> Xanthosine + Orthophosphate (R02719, EC 3.1.3.5). Catalysed by 5'-nucleotidase: Nt5b (128983726), 128993810; 5'-nucleotidase: 128985088, 128986174, 128986176, 128986922, 128989028, 128989952, 128991980, 128993178.
* Xanthosine <=> Xanthine. Xanthosine + Orthophosphate <=> Xanthine + alpha-D-Ribose 1-phosphate (R02297, EC 2.4.2.1). Catalysed by purine-nucleoside phosphorylase: 129003168, 129003857.
* AMP <=> ADP. Nucleoside triphosphate + AMP <=> NDP + ADP (R00333, EC 2.7.4.10). Catalysed by nucleoside-triphosphate--adenylate kinase: Ak3 (128986597).
* L-Asparagine <=> L-Aspartate. L-Asparagine + H2O <=> L-Aspartate + Ammonia (R00485, EC 3.5.1.1). Catalysed by L-asparaginase / beta-aspartyl-peptidase: 128985889, 129003262.
* Sulfate <=> Adenylyl sulfate. ATP + Sulfate <=> Diphosphate + Adenylyl sulfate (R00529, EC 2.7.7.4). Catalysed by 3'-phosphoadenosine 5'-phosphosulfate synthase: 128985858, Papss (128988000).
* L-Asparagine <=> L-Aspartate. ATP + L-Aspartate + L-Glutamine + H2O <=> AMP + Diphosphate + L-Asparagine + L-Glutamate (R00578, EC 6.3.5.4). Catalysed by asparagine synthase (glutamine-hydrolysing): 128991886, 128992513.
* N-Acetylornithine <=> L-Ornithine. N-Acetylornithine + H2O <=> Acetate + L-Ornithine (R00669, EC 3.5.1.14). Catalysed by aminoacylase: 128988880, 128989894, 128994589, 129003966.
* (S)-Lactate <=> Pyruvate. (S)-Lactate + NAD+ <=> Pyruvate + NADH + H+ (R00703, EC 1.1.1.27). Catalysed by L-lactate dehydrogenase: 128994173.
* Ethanol <=> Acetaldehyde. Ethanol + NADP+ <=> Acetaldehyde + NADPH + H+ (R00746, EC 1.1.1.2). Catalysed by alcohol dehydrogenase (NADP+): 128982188, 128982808, 128984276, 129005625.
* Ethanol <=> Acetaldehyde. Ethanol + NAD+ <=> Acetaldehyde + NADH + H+ (R00754, EC 1.1.1.1). Catalysed by S-(hydroxymethyl)glutathione dehydrogenase / alcohol dehydrogenase: Fdh (128983478).
* 5-Phosphoribosylamine <=> 5-Phospho-alpha-D-ribose 1-diphosphate. 5-Phosphoribosylamine + Diphosphate + L-Glutamate <=> L-Glutamine + 5-Phospho-alpha-D-ribose 1-diphosphate + H2O (R01072, EC 2.4.2.14). Catalysed by amidophosphoribosyltransferase: 128991923.
* L-Leucine <=> 4-Methyl-2-oxopentanoate. L-Leucine + 2-Oxoglutarate <=> 4-Methyl-2-oxopentanoate + L-Glutamate (R01090, EC 2.6.1.42). Catalysed by branched-chain amino acid aminotransferase: 128985524, 128986344, 128987312.
* Butanoyl-CoA <=> Crotonoyl-CoA. Butanoyl-CoA + FAD <=> FADH2 + Crotonoyl-CoA (R01175, EC 1.3.8.1, 1.3.8.7). Catalysed by butyryl-CoA dehydrogenase: 128998100, 128998176; acyl-CoA dehydrogenase: Mcad (128994328); short-chain 2-methylacyl-CoA dehydrogenase: 129004648.
* alpha-D-Glucose <=> beta-D-Glucose (R01602, EC 5.1.3.3). Catalysed by aldose 1-epimerase: 128987146, 128988668.
* beta-D-Glucose <=> beta-D-Glucose 6-phosphate. ATP + beta-D-Glucose <=> ADP + beta-D-Glucose 6-phosphate (R01600, EC 2.7.1.1). Catalysed by hexokinase: 128986421, 128986504, Hex-A, 128987656, 128987688.
* beta-D-Glucose <=> beta-D-Glucose 6-phosphate. beta-D-Glucose + ADP <=> beta-D-Glucose 6-phosphate + AMP (R09086, EC 2.7.1.147). Catalysed by ADP-dependent glucokinase: 128986105.
* alpha-D-Glucose <=> alpha-D-Glucose 6-phosphate. ATP + alpha-D-Glucose <=> ADP + alpha-D-Glucose 6-phosphate (R01786, EC 2.7.1.1). Catalysed by hexokinase: 128986421, 128986504, Hex-A, 128987656, 128987688.
* (S)-3-Hydroxybutanoyl-CoA <=> Acetoacetyl-CoA. (S)-3-Hydroxybutanoyl-CoA + NAD+ <=> Acetoacetyl-CoA + NADH + H+ (R01975, EC 1.1.1.35). Catalysed by 3-hydroxyacyl-CoA dehydrogenase: 128989622, 128990055.
* 2-Hexaprenyl-3-methyl-5-hydroxy-6-methoxy-1,4-benzoquinone <=> Ubiquinone-6. 2-Hexaprenyl-3-methyl-5-hydroxy-6-methoxy-1,4-benzoquinone + S-Adenosyl-L-methionine <=> Ubiquinone-6 + S-Adenosyl-L-homocysteine (R02175, EC 2.1.1.64). Catalysed by polyprenyldihydroxybenzoate methyltransferase / 3-demethylubiquinol 3-O-methyltransferase: 128991738, 128992281.
* Bilirubin <=> Bilirubin beta-diglucuronide. 2 UDP-glucuronate + Bilirubin <=> 2 UDP + Bilirubin beta-diglucuronide (R02389, EC 2.4.1.17). Catalysed by glucuronosyltransferase: 128981914, 128983963, 128985193, 128986467, 128987324, 128992157, 128992253, 128992853, 128996169, 128996375, 128996435, 128996463, 128996762, 128997117, 128998961, 128998981, 128999378, 128999432, 128999654, 128999655, 128999814, 128999816, 128999964, 129002100, 129002589, 129003329.
* Bilirubin beta-diglucuronide <=> D-Urobilinogen. Bilirubin beta-diglucuronide + 2 H2O + 3 Reduced acceptor <=> D-Urobilinogen + 2 D-Glucuronate + 3 Acceptor (R04979, EC 3.2.1.31). Catalysed by beta-glucuronidase: 128993758, 129000282, 129004483.
* Bilirubin <=> Biliverdin. Bilirubin + NAD+ <=> Biliverdin + NADH + H+ (R02391, EC 1.3.1.24). Catalysed by biliverdin reductase / flavin reductase: 129006004.
* Bilirubin <=> Biliverdin. Bilirubin + NADP+ <=> Biliverdin + NADPH + H+ (R02393, EC 1.3.1.24). Catalysed by biliverdin reductase / flavin reductase: 129006004.
* Long-chain acyl-CoA <=> Long-chain alcohol. Long-chain acyl-CoA + 2 NADPH + 2 H+ <=> Long-chain alcohol + 2 NADP+ + CoA (R10104, EC 1.2.1.84). Catalysed by alcohol-forming fatty acyl-CoA reductase: 128982692, 128985365, 128986631, 128986870, 128987640, 128987885, 128988973, 128990107, 128991905, 128992406, 128995826, 128997858, 128997941, 128998107, 128998121, 128998192, 128998544, 128998587, 128999827, 129000852, 129001094, 129002759, 129003118, 129004118, 129004227, 129005490, 129005592, 129005961.
* (S)-3-Hydroxybutanoyl-CoA <=> Crotonoyl-CoA. (S)-3-Hydroxybutanoyl-CoA <=> Crotonoyl-CoA + H2O (R03026, EC 4.2.1.17). Catalysed by enoyl-CoA hydratase: 129002562, 129004155; enoyl-CoA hydratase / long-chain 3-hydroxyacyl-CoA dehydrogenase: Mtpalpha (129000982).
* (S)-2-Methylbutanoyl-CoA <=> 2-Methylbut-2-enoyl-CoA. (S)-2-Methylbutanoyl-CoA + Acceptor <=> 2-Methylbut-2-enoyl-CoA + Reduced acceptor (R03172, EC 1.3.8.1, 1.3.8.5, 1.3.8.7). Catalysed by butyryl-CoA dehydrogenase: 128998100, 128998176; acyl-CoA dehydrogenase: Mcad; short-chain 2-methylacyl-CoA dehydrogenase: 129004648.
* Links (S)-2-Methylbutanoyl-CoA and CoA. (S)-2-Methylbutanoyl-CoA + Enzyme N6-(dihydrolipoyl)lysine <=> CoA + [Dihydrolipoyllysine-residue (2-methylpropanoyl)transferase] S-(2-methylbutanoyl)dihydrolipoyllysine (R03174, EC 2.3.1.168). Catalysed by 2-oxoisovalerate dehydrogenase E2 component (dihydrolipoyl transacylase): 128992241, 128993108.
* (2E,6E)-Farnesol <=> 2-trans,6-trans-Farnesal. (2E,6E)-Farnesol + NADP+ <=> 2-trans,6-trans-Farnesal + NADPH + H+ (R03264, EC 1.1.1.216). Catalysed by NADP+-dependent farnesol dehydrogenase: 128985550, 128988971, 129003846, 129003890.
* 5-Phosphoribosylamine <=> 5'-Phosphoribosylglycinamide. ATP + 5-Phosphoribosylamine + Glycine <=> ADP + Orthophosphate + 5'-Phosphoribosylglycinamide (R04144, EC 6.3.4.13). Catalysed by phosphoribosylamine--glycine ligase / phosphoribosylglycinamide formyltransferase / phosphoribosylformylglycinamidine cyclo-ligase: 129001988, 129003773.
* 5'-Phosphoribosylglycinamide <=> 5'-Phosphoribosyl-N-formylglycinamide. 10-Formyltetrahydrofolate + 5'-Phosphoribosylglycinamide <=> Tetrahydrofolate + 5'-Phosphoribosyl-N-formylglycinamide (R04325, EC 2.1.2.2). Catalysed by phosphoribosylamine--glycine ligase / phosphoribosylglycinamide formyltransferase / phosphoribosylformylglycinamidine cyclo-ligase: 129001988, 129003773.
* 5'-Phosphoribosyl-N-formylglycinamide <=> 2-(Formamido)-N1-(5'-phosphoribosyl)acetamidine. ATP + 5'-Phosphoribosyl-N-formylglycinamide + L-Glutamine + H2O <=> ADP + Orthophosphate + 2-(Formamido)-N1-(5'-phosphoribosyl)acetamidine + L-Glutamate (R04463, EC 6.3.5.3). Catalysed by phosphoribosylformylglycinamidine synthase: Pfas (128987163).
* 2-(Formamido)-N1-(5'-phosphoribosyl)acetamidine <=> Aminoimidazole ribotide. ATP + 2-(Formamido)-N1-(5'-phosphoribosyl)acetamidine <=> ADP + Orthophosphate + Aminoimidazole ribotide (R04208, EC 6.3.3.1). Catalysed by phosphoribosylamine--glycine ligase / phosphoribosylglycinamide formyltransferase / phosphoribosylformylglycinamidine cyclo-ligase: 129001988, 129003773.
* 1-(5-Phospho-D-ribosyl)-5-amino-4-imidazolecarboxylate <=> Aminoimidazole ribotide. 1-(5-Phospho-D-ribosyl)-5-amino-4-imidazolecarboxylate <=> Aminoimidazole ribotide + CO2 (R04209, EC 4.1.1.21). Catalysed by phosphoribosylaminoimidazole carboxylase / phosphoribosylaminoimidazole-succinocarboxamide synthase: Paics (128991924).
* 1-(5-Phospho-D-ribosyl)-5-amino-4-imidazolecarboxylate <=> 1-(5'-Phosphoribosyl)-5-amino-4-(N-succinocarboxamide)-imidazole. ATP + 1-(5-Phospho-D-ribosyl)-5-amino-4-imidazolecarboxylate + L-Aspartate <=> ADP + Orthophosphate + 1-(5'-Phosphoribosyl)-5-amino-4-(N-succinocarboxamide)-imidazole (R04591, EC 6.3.2.6). Catalysed by phosphoribosylaminoimidazole carboxylase / phosphoribosylaminoimidazole-succinocarboxamide synthase: Paics.
* 1-(5'-Phosphoribosyl)-5-amino-4-(N-succinocarboxamide)-imidazole <=> 1-(5'-Phosphoribosyl)-5-amino-4-imidazolecarboxamide. 1-(5'-Phosphoribosyl)-5-amino-4-(N-succinocarboxamide)-imidazole <=> Fumarate + 1-(5'-Phosphoribosyl)-5-amino-4-imidazolecarboxamide (R04559, EC 4.3.2.2). Catalysed by adenylosuccinate lyase: Adsl (128993386).
* 1-(5'-Phosphoribosyl)-5-amino-4-imidazolecarboxamide <=> 1-(5'-Phosphoribosyl)-5-formamido-4-imidazolecarboxamide. 10-Formyltetrahydrofolate + 1-(5'-Phosphoribosyl)-5-amino-4-imidazolecarboxamide <=> Tetrahydrofolate + 1-(5'-Phosphoribosyl)-5-formamido-4-imidazolecarboxamide (R04560, EC 2.1.2.3). Catalysed by phosphoribosylaminoimidazolecarboxamide formyltransferase / IMP cyclohydrolase: 128998262.
* (2S,3S)-3-Hydroxy-2-methylbutanoyl-CoA <=> 2-Methylacetoacetyl-CoA. (2S,3S)-3-Hydroxy-2-methylbutanoyl-CoA + NAD+ <=> 2-Methylacetoacetyl-CoA + NADH + H+ (R04203, EC 1.1.1.35). Catalysed by 3-hydroxyacyl-CoA dehydrogenase: 128989622, 128990055.
* (2S,3S)-3-Hydroxy-2-methylbutanoyl-CoA <=> 2-Methylbut-2-enoyl-CoA. (2S,3S)-3-Hydroxy-2-methylbutanoyl-CoA <=> 2-Methylbut-2-enoyl-CoA + H2O (R04204, EC 4.2.1.17). Catalysed by enoyl-CoA hydratase: 129002562, 129004155; enoyl-CoA hydratase / long-chain 3-hydroxyacyl-CoA dehydrogenase: Mtpalpha.
* Lathosterol <=> 7-Dehydrocholesterol. Lathosterol + 2 Ferrocytochrome b5 + Oxygen + 2 H+ <=> 7-Dehydrocholesterol + 2 Ferricytochrome b5 + 2 H2O (R07215, EC 1.14.19.20). Catalysed by Delta7-sterol 5-desaturase: 128990785, 128990795.
* 1,7-Dimethylxanthine <=> 1,7-Dimethyluric acid. 1,7-Dimethylxanthine + Oxygen + H2O <=> 1,7-Dimethyluric acid + Hydrogen peroxide (R07977, EC 1.17.3.2). Catalysed by xanthine dehydrogenase/oxidase: 128986768, 128986893, 128986901, 128988133, 128988138, 128996166, 128999016, 129000398, 129000555, 129000574, 129001378.
* alpha-D-Glucose <=> alpha-D-Glucose 6-phosphate. alpha-D-Glucose + ADP <=> alpha-D-Glucose 6-phosphate + AMP (R09085, EC 2.7.1.147). Catalysed by ADP-dependent glucokinase: 128986105.
* Very-long-chain (3R)-3-hydroxyacyl-CoA <=> Very-long-chain 3-oxoacyl-CoA. Very-long-chain (3R)-3-hydroxyacyl-CoA + NADP+ <=> Very-long-chain 3-oxoacyl-CoA + NADPH + H+ (R10826, EC 1.1.1.330). Catalysed by 17beta-estradiol 17-dehydrogenase / very-long-chain 3-oxoacyl-CoA reductase: spidey (129001760).
* Very-long-chain (3R)-3-hydroxyacyl-CoA <=> Very-long-chain trans-2,3-dehydroacyl-CoA. Very-long-chain (3R)-3-hydroxyacyl-CoA <=> Very-long-chain trans-2,3-dehydroacyl-CoA + H2O (R10827, EC 4.2.1.134). Catalysed by very-long-chain (3R)-3-hydroxyacyl-CoA dehydratase: Hacd1 (128992075), Hacd2 (129004247).
* Very-long-chain trans-2,3-dehydroacyl-CoA <=> Very-long-chain acyl-CoA. Very-long-chain acyl-CoA + NADP+ <=> Very-long-chain trans-2,3-dehydroacyl-CoA + NADPH + H+ (R10828, EC 1.3.1.93). Catalysed by very-long-chain enoyl-CoA reductase: 128996126, 128996978.
* UDP-glucose <=> D-Glucose 1-phosphate. UTP + D-Glucose 1-phosphate <=> Diphosphate + UDP-glucose (R00289, EC 2.7.7.9). Catalysed by UTP--glucose-1-phosphate uridylyltransferase: UGP (128992355).
* UDP-glucose <=> Amylose. UDP-glucose + Amylose <=> UDP + Amylose (R00292, EC 2.4.1.11). Catalysed by glycogen synthase: 128984495, 128997821.
* D-Fructose <=> D-Fructose 6-phosphate. ATP + D-Fructose <=> ADP + D-Fructose 6-phosphate (R00760, EC 2.7.1.1). Catalysed by hexokinase: 128986421, 128986504, Hex-A, 128987656, 128987688.
* Sucrose <=> D-Fructose. Sucrose + H2O <=> D-Fructose + D-Glucose (R00801, EC 3.2.1.20). Catalysed by alpha-glucosidase: 128990271, 128991587, 128991764; lysosomal alpha-glucosidase: 129002300, 129004041, 129004072.
* UDP-glucose <=> alpha,alpha'-Trehalose 6-phosphate. UDP-glucose + alpha-D-Glucose 6-phosphate <=> UDP + alpha,alpha'-Trehalose 6-phosphate (R02737, EC 2.4.1.15). Catalysed by trehalose 6-phosphate synthase/phosphatase: Tps1 (128988028), 128988709, 128988774.
* alpha,alpha'-Trehalose 6-phosphate <=> alpha,alpha-Trehalose. alpha,alpha'-Trehalose 6-phosphate + H2O <=> alpha,alpha-Trehalose + Orthophosphate (R02778, EC 3.1.3.12). Catalysed by trehalose 6-phosphate synthase/phosphatase: Tps1, 128988709, 128988774.
* (S)-3-Methyl-2-oxopentanoic acid + Enzyme N6-(lipoyl)lysine <=> [Dihydrolipoyllysine-residue (2-methylpropanoyl)transferase] S-(2-methylbutanoyl)dihydrolipoyllysine + CO2 (R04225, EC 1.2.4.4). Catalysed by 2-oxoisovalerate dehydrogenase E1 component subunit alpha: 128991947, 128992280; 2-oxoisovalerate dehydrogenase E1 component subunit beta: BckdhB (128990393).
* Episterol + 2 Ferrocytochrome b5 + Oxygen + 2 H+ <=> 5,7,24(28)-Ergostatrienol + 2 Ferricytochrome b5 + 2 H2O (R07505). Catalysed by Delta7-sterol 5-desaturase: 128990785, 128990795.
* Enzyme N6-(dihydrolipoyl)lysine + NAD+ <=> Enzyme N6-(lipoyl)lysine + NADH + H+ (R07618, EC 1.8.1.4). Catalysed by dihydrolipoyl dehydrogenase: 128993985, 128994263.

[Other genes on the map]
* 129002390: putative inositol monophosphatase 3 isoform X1 [K15759; EC 3.1.3.7]
* 129003993: putative inositol monophosphatase 3 [K15759; EC 3.1.3.7]

[Modules complete in this genome]
* C10-C20 isoprenoid biosynthesis, non-plant eukaryotes (M00367)
* C5 isoprenoid biosynthesis, mevalonate pathway (M00095)
